Carbon metabolism - Bathycoccus prasinos
KEGG pathway bpg01200
Organism: Bathycoccus prasinos (Eukaryotes > Plants > Green algae > Mamiellophyceae)
Derived from the reference map by orthology, which does not show that the pathway is active here.
Class: Pathway map

Carbon metabolism is the most basic aspect of life. This map presents an overall view of central carbon metabolism, where the number of carbons is shown for each compound denoted by a circle, excluding a cofactor (CoA, CoM, THF, or THMPT) that is replaced by an asterisk. The map contains carbon utilization pathways of glycolysis (map00010), pentose phosphate pathway (map00030), and citrate cycle (map00020), and six known carbon fixation pathways (map00710 and map00720) as well as some pathways of methane metabolism (map00680). The six carbon fixation pathways are: (1) reductive pentose phosphate cycle (Calvin cycle) in plants and cyanobacteria that perform oxygenic photosynthesis, (2) reductive citrate cycle in photosynthetic green sulfur bacteria and some chemolithoautotrophs, (3) 3-hydroxypropionate bi-cycle in photosynthetic green nonsulfur bacteria, two variants of 4-hydroxybutyrate pathways in Crenarchaeota called (4) hydroxypropionate-hydroxybutyrate cycle and (5) dicarboxylate-hydroxybutyrate cycle, and (6) reductive acetyl-CoA pathway in methanogenic bacteria.

Pentose phosphate pathway (Pentose phosphate cycle) (module M00004, complete in this genome):
1. beta-D-Glucose 6-phosphate => D-Glucono-1,5-lactone 6-phosphate. beta-D-Glucose 6-phosphate + NADP+ <=> D-Glucono-1,5-lactone 6-phosphate + NADPH + H+ (R02736, EC 1.1.1.363, 1.1.1.49). Catalysed by glucose-6-phosphate 1-dehydrogenase: Bathy02g03340, Bathy03g05370, Bathy16g00250. Alternatively: beta-D-Glucose 6-phosphate + NAD+ <=> D-Glucono-1,5-lactone 6-phosphate + NADH + H+ (R10907, EC 1.1.1.363). Catalysed by glucose-6-phosphate 1-dehydrogenase: Bathy02g03340, Bathy03g05370, Bathy16g00250.
2. D-Glucono-1,5-lactone 6-phosphate => 6-Phospho-D-gluconate. D-Glucono-1,5-lactone 6-phosphate + H2O <=> 6-Phospho-D-gluconate (R02035, EC 3.1.1.31). Catalysed by 6-phosphogluconolactonase: Bathy06g00680, Bathy16g01230.
3. 6-Phospho-D-gluconate => D-Ribulose 5-phosphate. 6-Phospho-D-gluconate + NADP+ <=> D-Ribulose 5-phosphate + CO2 + NADPH + H+ (R01528, EC 1.1.1.44). Catalysed by 6-phosphogluconate dehydrogenase: Bathy04g03370, Bathy18g00880. Alternatively: 6-Phospho-D-gluconate + NAD+ <=> D-Ribulose 5-phosphate + CO2 + NADH + H+ (R10221, EC 1.1.1.343). Catalysed by 6-phosphogluconate dehydrogenase: Bathy04g03370, Bathy18g00880.
4. D-Ribulose 5-phosphate <=> D-Xylulose 5-phosphate (R01529, EC 5.1.3.1). Catalysed by ribulose-phosphate 3-epimerase: Bathy01g06330, Bathy05g01670, Bathy05g01770.
5. From the product of step 3: D-Ribulose 5-phosphate <=> D-Ribose 5-phosphate. D-Ribose 5-phosphate <=> D-Ribulose 5-phosphate (R01056, EC 5.3.1.6). Catalysed by ribose 5-phosphate isomerase A: Bathy03g04860.
6. D-Ribose 5-phosphate + D-Xylulose 5-phosphate <=> Sedoheptulose 7-phosphate + D-Glyceraldehyde 3-phosphate. Sedoheptulose 7-phosphate + D-Glyceraldehyde 3-phosphate <=> D-Ribose 5-phosphate + D-Xylulose 5-phosphate (R01641, EC 2.2.1.1). Catalysed by transketolase: Bathy17g02080.
7. Sedoheptulose 7-phosphate + D-Glyceraldehyde 3-phosphate <=> D-Erythrose 4-phosphate + D-Fructose 6-phosphate (R08575, EC 2.2.1.2). Catalysed by transaldolase: Bathy12g00360.
8. D-Erythrose 4-phosphate + D-Xylulose 5-phosphate <=> D-Fructose 6-phosphate + D-Glyceraldehyde 3-phosphate. D-Fructose 6-phosphate + D-Glyceraldehyde 3-phosphate <=> D-Erythrose 4-phosphate + D-Xylulose 5-phosphate (R01067, EC 2.2.1.1). Catalysed by transketolase: Bathy17g02080.
9. D-Fructose 6-phosphate <=> alpha-D-Glucose 6-phosphate. alpha-D-Glucose 6-phosphate <=> D-Fructose 6-phosphate (R13199, EC 5.3.1.9). Catalysed by glucose-6-phosphate isomerase: Bathy13g00670.
10. alpha-D-Glucose 6-phosphate <=> beta-D-Glucose 6-phosphate (R02739, EC 5.3.1.9). Catalysed by glucose-6-phosphate isomerase: Bathy13g00670.

Glycolysis, core module involving three-carbon compounds (module M00002, complete in this genome):
1. Glycerone phosphate <=> D-Glyceraldehyde 3-phosphate. D-Glyceraldehyde 3-phosphate <=> Glycerone phosphate (R01015, EC 5.3.1.1). Catalysed by triosephosphate isomerase (TIM): Bathy10g04140, Bathy12g01650.
2. D-Glyceraldehyde 3-phosphate <=> 3-Phospho-D-glyceroyl phosphate. D-Glyceraldehyde 3-phosphate + Orthophosphate + NAD+ <=> 3-Phospho-D-glyceroyl phosphate + NADH + H+ (R01061, EC 1.2.1.12). Catalysed by glyceraldehyde 3-phosphate dehydrogenase (phosphorylating): Bathy12g01480. Alternatively: D-Glyceraldehyde 3-phosphate + Orthophosphate + NADP+ <=> 3-Phospho-D-glyceroyl phosphate + NADPH + H+ (R01063, EC 1.2.1.13). Catalysed by glyceraldehyde-3-phosphate dehydrogenase (NADP+) (phosphorylating): Bathy01g01370, Bathy11g03690.
3. 3-Phospho-D-glyceroyl phosphate <=> 3-Phospho-D-glycerate. ATP + 3-Phospho-D-glycerate <=> ADP + 3-Phospho-D-glyceroyl phosphate (R01512, EC 2.7.2.3). Catalysed by phosphoglycerate kinase: Bathy03g01660, Bathy05g00620.
4. 3-Phospho-D-glycerate <=> 2-Phospho-D-glycerate. 2-Phospho-D-glycerate <=> 3-Phospho-D-glycerate (R01518, EC 5.4.2.12). Catalysed by 2,3-bisphosphoglycerate-independent phosphoglycerate mutase: Bathy01g05390.
5. 2-Phospho-D-glycerate <=> Phosphoenolpyruvate. 2-Phospho-D-glycerate <=> Phosphoenolpyruvate + H2O (R00658, EC 4.2.1.11). Catalysed by enolase 1/2/3: Bathy01g01440.
6. Phosphoenolpyruvate => Pyruvate. ATP + Pyruvate <=> ADP + Phosphoenolpyruvate (R00200, EC 2.7.1.40). Catalysed by pyruvate kinase: Bathy06g05010, Bathy07g04060, Bathy07g04780, Bathy07g04850, Bathy09g02100, Bathy17g00420.

C4-dicarboxylic acid cycle, NADP - malic enzyme type (module M00172, complete in this genome):
1. Phosphoenolpyruvate => Oxaloacetate. Orthophosphate + Oxaloacetate <=> H2O + Phosphoenolpyruvate + CO2 (R00345, EC 4.1.1.31). Catalysed by phosphoenolpyruvate carboxylase: Bathy09g04500.
2. Oxaloacetate <=> (S)-Malate. (S)-Malate + NADP+ <=> Oxaloacetate + NADPH + H+ (R00343, EC 1.1.1.82). Catalysed by malate dehydrogenase (NADP+): Bathy04g00930.
3. (S)-Malate <=> Pyruvate + CO2. (S)-Malate + NADP+ <=> Pyruvate + CO2 + NADPH + H+ (R00216, EC 1.1.1.40). Catalysed by malate dehydrogenase (oxaloacetate-decarboxylating)(NADP+): Bathy02g04770, Bathy08g02890.
4. Pyruvate => Phosphoenolpyruvate. ATP + Pyruvate + Orthophosphate <=> AMP + Phosphoenolpyruvate + Diphosphate (R00206, EC 2.7.9.1). Catalysed by pyruvate, orthophosphate dikinase: Bathy08g00550, Bathy10g00780, Bathy10g03660.

Glycine cleavage system (module M00621, complete in this genome):
1. Glycine + Lipoylprotein <=> [Protein]-S8-aminomethyldihydrolipoyllysine + CO2 (R03425, EC 1.4.4.2). Catalysed by glycine cleavage system P protein (glycine dehydrogenase): Bathy11g03460.
2. [Protein]-S8-aminomethyldihydrolipoyllysine + Tetrahydrofolate <=> Dihydrolipoylprotein + 5,10-Methylenetetrahydrofolate + Ammonia (R04125, EC 2.1.2.10). Catalysed by glycine cleavage system T protein (aminomethyltransferase): Bathy11g02960.
3. Dihydrolipoylprotein => Lipoylprotein. Dihydrolipoylprotein + NAD+ <=> Lipoylprotein + NADH + H+ (R03815, EC 1.8.1.4). Catalysed by dihydrolipoyl dehydrogenase: Bathy08g04450, Bathy13g00630.
4. From the substrate of step 2: Glycine + Tetrahydrofolate => Ammonia + 5,10-Methylenetetrahydrofolate. Glycine + Tetrahydrofolate + NAD+ <=> 5,10-Methylenetetrahydrofolate + Ammonia + CO2 + NADH + H+ (R01221, EC 1.4.1.27). Catalysed by glycine cleavage system P protein (glycine dehydrogenase): Bathy11g03460; dihydrolipoyl dehydrogenase: Bathy08g04450, Bathy13g00630; glycine cleavage system T protein (aminomethyltransferase): Bathy11g02960; glycine cleavage system H protein: Bathy02g04550.

Serine biosynthesis, glycerate-3P => serine (module M00020, complete in this genome):
1. 3-Phospho-D-glycerate => 3-Phosphonooxypyruvate. 3-Phospho-D-glycerate + NAD+ <=> 3-Phosphonooxypyruvate + NADH + H+ (R01513, EC 1.1.1.95). Catalysed by D-3-phosphoglycerate dehydrogenase / 2-oxoglutarate reductase: Bathy14g01080.
2. 3-Phosphonooxypyruvate => O-Phospho-L-serine. O-Phospho-L-serine + 2-Oxoglutarate <=> 3-Phosphonooxypyruvate + L-Glutamate (R04173, EC 2.6.1.52). Catalysed by phosphoserine aminotransferase: Bathy09g03410.
3. O-Phospho-L-serine => L-Serine. O-Phospho-L-serine + H2O <=> L-Serine + Orthophosphate (R00582, EC 3.1.3.3). Catalysed by phosphoserine phosphatase: Bathy04g03700.

Cysteine biosynthesis, serine => cysteine (module M00021, complete in this genome):
1. L-Serine => O-Acetyl-L-serine. L-Serine + Acetyl-CoA <=> O-Acetyl-L-serine + CoA (R00586, EC 2.3.1.30). Catalysed by serine O-acetyltransferase: Bathy06g00150, Bathy13g01000, Bathy15g00760.
2. O-Acetyl-L-serine + Hydrogen sulfide => L-Cysteine. O-Acetyl-L-serine + Hydrogen sulfide <=> L-Cysteine + Acetate (R00897, EC 2.5.1.47). Catalysed by cysteine synthase: Bathy05g05040, Bathy09g04590; O-acetylhomoserine/O-acetylserine sulfhydrylase: Bathy02g02290.

Reductive pentose phosphate cycle (Calvin cycle) (module M00165, partly present):
1. CO2 + D-Ribulose 1,5-bisphosphate => 3-Phospho-D-glycerate. D-Ribulose 1,5-bisphosphate + CO2 + H2O <=> 2 3-Phospho-D-glycerate (R00024, EC 4.1.1.39). Catalysed by ribulose-bisphosphate carboxylase small chain: Bathy09g00240, Bathy09g00260, Bathy09g00270.
2. 3-Phospho-D-glycerate <=> 3-Phospho-D-glyceroyl phosphate. Reaction R01512 (Bathy03g01660, Bathy05g00620), as in step 3 of module M00002.
3. 3-Phospho-D-glyceroyl phosphate <=> D-Glyceraldehyde 3-phosphate. Reaction R01061 (Bathy12g01480), as in step 2 of module M00002. Alternatively: Reaction R01063 (Bathy01g01370, Bathy11g03690), as in step 2 of module M00002.
4. D-Glyceraldehyde 3-phosphate <=> Glycerone phosphate. Reaction R01015 (Bathy10g04140, Bathy12g01650), as in step 1 of module M00002.
5. D-Glyceraldehyde 3-phosphate + Glycerone phosphate <=> D-Fructose 1,6-bisphosphate. D-Fructose 1,6-bisphosphate <=> Glycerone phosphate + D-Glyceraldehyde 3-phosphate (R01068, EC 4.1.2.13). Catalysed by fructose-bisphosphate aldolase, class I: Bathy06g02350, Bathy08g01580, Bathy08g04070; fructose-bisphosphate aldolase, class II: Bathy11g01440.
6. D-Fructose 1,6-bisphosphate => D-Fructose 6-phosphate. D-Fructose 1,6-bisphosphate + H2O <=> D-Fructose 6-phosphate + Orthophosphate (R00762, EC 3.1.3.11). Catalysed by fructose-1,6-bisphosphatase I: Bathy10g04130, Bathy12g03440, Bathy14g00390.
7. D-Fructose 6-phosphate + D-Glyceraldehyde 3-phosphate <=> D-Erythrose 4-phosphate + D-Xylulose 5-phosphate. Reaction R01067 (Bathy17g02080), as in step 8 of module M00004.
8. D-Erythrose 4-phosphate + Glycerone phosphate => Sedoheptulose 1,7-bisphosphate. Sedoheptulose 1,7-bisphosphate <=> Glycerone phosphate + D-Erythrose 4-phosphate (R01829, EC 4.1.2.13). Catalysed by fructose-bisphosphate aldolase, class I: Bathy06g02350, Bathy08g01580, Bathy08g04070; fructose-bisphosphate aldolase, class II: Bathy11g01440.
9. From the product of step 7: D-Erythrose 4-phosphate + D-Fructose 6-phosphate <=> Sedoheptulose 7-phosphate + D-Glyceraldehyde 3-phosphate. Reaction R08575 (Bathy12g00360), as in step 7 of module M00004.
10. From the product of step 8: Sedoheptulose 1,7-bisphosphate => Sedoheptulose 7-phosphate. Sedoheptulose 1,7-bisphosphate + H2O <=> Sedoheptulose 7-phosphate + Orthophosphate (R01845, EC 3.1.3.37). Catalysed by sedoheptulose-bisphosphatase: Bathy07g00360.
11. Sedoheptulose 7-phosphate + D-Glyceraldehyde 3-phosphate <=> D-Ribose 5-phosphate + D-Xylulose 5-phosphate. Reaction R01641 (Bathy17g02080), as in step 6 of module M00004.
12. D-Ribose 5-phosphate <=> D-Ribulose 5-phosphate. Reaction R01056 (Bathy03g04860), as in step 5 of module M00004.
13. From the product of step 11: D-Xylulose 5-phosphate <=> D-Ribulose 5-phosphate. Reaction R01529 (Bathy01g06330, Bathy05g01670, Bathy05g01770), as in step 4 of module M00004.
14. D-Ribulose 5-phosphate => D-Ribulose 1,5-bisphosphate. ATP + D-Ribulose 5-phosphate <=> ADP + D-Ribulose 1,5-bisphosphate (R01523, EC 2.7.1.19). Catalysed by phosphoribulokinase: Bathy06g04980.

Citrate cycle (TCA cycle, Krebs cycle) (module M00009, partly present):
1. Acetyl-CoA + Oxaloacetate <=> Citrate. Citrate + CoA <=> Acetyl-CoA + H2O + Oxaloacetate (R00351, EC 2.3.3.1). Catalysed by citrate synthase: Bathy06g01110, Bathy06g03400.
2. Citrate => Isocitrate. Reaction R01325 then R01900 or R01324. No gene is listed for this step.
3. Isocitrate => 2-Oxoglutarate. Reaction R01899 then R00268 or R00267 or R00709. No gene is listed for this step.
4. 2-Oxoglutarate + Enzyme N6-(lipoyl)lysine => [Dihydrolipoyllysine-residue succinyltransferase] S-succinyldihydrolipoyllysine. 2-Oxoglutarate + Thiamin diphosphate <=> 3-Carboxy-1-hydroxypropyl-ThPP + CO2 (R00621, EC 1.2.4.2). Catalysed by 2-oxoglutarate dehydrogenase E1 component: Bathy07g04880, Bathy09g02280. Then: 3-Carboxy-1-hydroxypropyl-ThPP + Enzyme N6-(lipoyl)lysine <=> [Dihydrolipoyllysine-residue succinyltransferase] S-succinyldihydrolipoyllysine + Thiamin diphosphate (R03316, EC 1.2.4.2). Catalysed by 2-oxoglutarate dehydrogenase E1 component: Bathy07g04880, Bathy09g02280. Alternatively: 2-Oxoglutarate + Enzyme N6-(lipoyl)lysine <=> [Dihydrolipoyllysine-residue succinyltransferase] S-succinyldihydrolipoyllysine + CO2 (R01700, EC 1.2.4.2). Catalysed by 2-oxoglutarate dehydrogenase E1 component: Bathy07g04880, Bathy09g02280.
5. [Dihydrolipoyllysine-residue succinyltransferase] S-succinyldihydrolipoyllysine => Succinyl-CoA + Enzyme N6-(dihydrolipoyl)lysine. Succinyl-CoA + Enzyme N6-(dihydrolipoyl)lysine <=> CoA + [Dihydrolipoyllysine-residue succinyltransferase] S-succinyldihydrolipoyllysine (R02570, EC 2.3.1.61). Catalysed by 2-oxoglutarate dehydrogenase E2 component (dihydrolipoamide succinyltransferase): Bathy14g01310.
6. Enzyme N6-(dihydrolipoyl)lysine => Enzyme N6-(lipoyl)lysine. Enzyme N6-(dihydrolipoyl)lysine + NAD+ <=> Enzyme N6-(lipoyl)lysine + NADH + H+ (R07618, EC 1.8.1.4). Catalysed by dihydrolipoyl dehydrogenase: Bathy08g04450, Bathy13g00630.
7. Succinyl-CoA <=> Succinate. GTP + Succinate + CoA <=> GDP + Orthophosphate + Succinyl-CoA (R00432, EC 6.2.1.4). Catalysed by succinyl-CoA synthetase alpha subunit: Bathy07g00220; succinyl-CoA synthetase beta subunit: Bathy08g04020. Alternatively: ITP + Succinate + CoA <=> IDP + Orthophosphate + Succinyl-CoA (R00727, EC 6.2.1.4). Catalysed by succinyl-CoA synthetase alpha subunit: Bathy07g00220; succinyl-CoA synthetase beta subunit: Bathy08g04020.
8. Succinate <=> Fumarate. Quinone + Succinate <=> Hydroquinone + Fumarate (R02164, EC 1.3.5.1). Catalysed by succinate dehydrogenase (ubiquinone) flavoprotein subunit: Bathy04g04740; succinate dehydrogenase (ubiquinone) iron-sulfur subunit: Bathy02g02470; succinate dehydrogenase (ubiquinone) cytochrome b560 subunit: Bathy12g02970.
9. Fumarate <=> (S)-Malate. (S)-Malate <=> Fumarate + H2O (R01082, EC 4.2.1.2). Catalysed by fumarate hydratase, class I: Bathy03g01420; fumarate hydratase, class II: Bathy11g01320.
10. (S)-Malate <=> Oxaloacetate. (S)-Malate + NAD+ <=> Oxaloacetate + NADH + H+ (R00342, EC 1.1.1.37). Catalysed by malate dehydrogenase: Bathy04g00120, Bathy05g00220, Bathy05g02380, Bathy14g00190.

C4-dicarboxylic acid cycle, NAD - malic enzyme type (module M00171, partly present):
1. Phosphoenolpyruvate => Oxaloacetate. Reaction R00345 (Bathy09g04500), as in step 1 of module M00172.
2. Oxaloacetate <=> L-Aspartate. L-Aspartate + 2-Oxoglutarate <=> Oxaloacetate + L-Glutamate (R00355, EC 2.6.1.1). Catalysed by aspartate aminotransferase, mitochondrial: Bathy12g02090.
3. L-Aspartate <=> Oxaloacetate. Reaction R00355 (Bathy12g02090), as in step 2 of module M00171.
4. Oxaloacetate <=> (S)-Malate. Reaction R00342 (Bathy04g00120, Bathy05g00220, Bathy05g02380, Bathy14g00190), as in step 10 of module M00009.
5. (S)-Malate <=> Pyruvate. (S)-Malate + NAD+ <=> Pyruvate + CO2 + NADH + H+ (R00214, EC 1.1.1.39). Catalysed by malate dehydrogenase (decarboxylating): Bathy07g01650.
6. Pyruvate <=> L-Alanine. L-Alanine + 2-Oxoglutarate <=> Pyruvate + L-Glutamate (R00258, EC 2.6.1.2). Catalysed by alanine transaminase: Bathy09g02960.
7. L-Alanine <=> Pyruvate. Reaction R00258 (Bathy09g02960), as in step 6 of module M00171.
8. Pyruvate => Phosphoenolpyruvate. Reaction R00206 (Bathy08g00550, Bathy10g00780, Bathy10g03660), as in step 4 of module M00172.

Further reactions:
  Succinate semialdehyde <=> 4-Hydroxybutanoic acid. 4-Hydroxybutanoic acid + NADP+ <=> Succinate semialdehyde + H+ + NADPH (R09281, EC 1.1.1.-). Catalysed by glyoxylate/succinic semialdehyde reductase: Bathy03g00240, Bathy15g01540.
  Pyruvate => Oxaloacetate. ATP + Pyruvate + HCO3- <=> ADP + Orthophosphate + Oxaloacetate (R00344, EC 6.4.1.1). Catalysed by pyruvate carboxylase: Bathy04g00980.
  D-Fructose 6-phosphate => D-Fructose 1,6-bisphosphate. ATP + D-Fructose 6-phosphate <=> ADP + D-Fructose 1,6-bisphosphate (R00756, EC 2.7.1.11). Catalysed by 6-phosphofructokinase 1: Bathy12g00980.
  D-Ribulose 1,5-bisphosphate => 2-Phosphoglycolate + 3-Phospho-D-glycerate. D-Ribulose 1,5-bisphosphate + Oxygen <=> 3-Phospho-D-glycerate + 2-Phosphoglycolate (R03140, EC 4.1.1.39). Catalysed by ribulose-bisphosphate carboxylase small chain: Bathy09g00240, Bathy09g00260, Bathy09g00270.
  2-Phosphoglycolate => Glycolate. 2-Phosphoglycolate + H2O <=> Glycolate + Orthophosphate (R01334, EC 3.1.3.18). Catalysed by phosphoglycolate phosphatase: Bathy01g05270, Bathy08g00400.
  Glycine => L-Serine. 5,10-Methylenetetrahydrofolate + Glycine + H2O <=> Tetrahydrofolate + L-Serine (R00945, EC 2.1.2.1). Catalysed by glycine hydroxymethyltransferase: Bathy06g02150, Bathy12g00140, Bathy12g01640.
  Hydroxypyruvate => D-Glycerate. D-Glycerate + NADP+ <=> Hydroxypyruvate + NADPH + H+ (R01392, EC 1.1.1.79). Catalysed by glyoxylate/succinic semialdehyde reductase: Bathy03g00240, Bathy15g01540.
  D-Glycerate => 3-Phospho-D-glycerate. ATP + D-Glycerate <=> ADP + 3-Phospho-D-glycerate (R01514, EC 2.7.1.31). Catalysed by D-glycerate 3-kinase: Bathy05g01870.
  Acetate => Acetyl-CoA. ATP + Acetate + CoA <=> AMP + Diphosphate + Acetyl-CoA (R00235, EC 6.2.1.1). Catalysed by acetyl-CoA synthetase: Bathy14g03320.
  Formate + Tetrahydrofolate => 10-Formyltetrahydrofolate. Tetrahydrofolate + Formate + ATP <=> ADP + Orthophosphate + 10-Formyltetrahydrofolate (R00943, EC 6.3.4.3). Catalysed by formate--tetrahydrofolate ligase: Bathy09g01110.
  10-Formyltetrahydrofolate => 5,10-Methenyltetrahydrofolate. 5,10-Methenyltetrahydrofolate + H2O <=> 10-Formyltetrahydrofolate + H+ (R01655, EC 3.5.4.9). Catalysed by methylenetetrahydrofolate dehydrogenase (NADP+) / methenyltetrahydrofolate cyclohydrolase: Bathy02g01820, Bathy02g04180.
  5,10-Methenyltetrahydrofolate => 5,10-Methylenetetrahydrofolate. 5,10-Methylenetetrahydrofolate + NADP+ <=> 5,10-Methenyltetrahydrofolate + NADPH (R01220, EC 1.5.1.5). Catalysed by methylenetetrahydrofolate dehydrogenase (NADP+) / methenyltetrahydrofolate cyclohydrolase: Bathy02g01820, Bathy02g04180.
  Propanoyl-CoA => Propenoyl-CoA. Propanoyl-CoA + Oxygen <=> Propenoyl-CoA + Hydrogen peroxide (R12356, EC 1.3.3.6). Catalysed by acyl-CoA oxidase: Bathy01g02720, Bathy02g05180, Bathy07g02510.
  D-Ribose 5-phosphate <=> 5-Phospho-alpha-D-ribose 1-diphosphate. ATP + D-Ribose 5-phosphate <=> AMP + 5-Phospho-alpha-D-ribose 1-diphosphate (R01049, EC 2.7.6.1). Catalysed by ribose-phosphate pyrophosphokinase: Bathy11g03560.
  Pyruvate => Acetyl-CoA. Pyruvate + CoA + NAD+ <=> Acetyl-CoA + CO2 + NADH + H+ (R00209, EC 1.2.1.104). Catalysed by pyruvate dehydrogenase E1 component subunit alpha: Bathy15g01630; pyruvate dehydrogenase E1 component subunit beta: Bathy05g02810; dihydrolipoyl dehydrogenase: Bathy08g04450, Bathy13g00630; pyruvate dehydrogenase E2 component (dihydrolipoyllysine-residue acetyltransferase): Bathy03g03690, Bathy06g02040.
  Butanoyl-CoA => Crotonoyl-CoA. Butanoyl-CoA + FAD <=> FADH2 + Crotonoyl-CoA (R01175, EC 1.3.3.6). Catalysed by acyl-CoA oxidase: Bathy01g02720, Bathy02g05180, Bathy07g02510.
  2-Oxoglutarate => Succinyl-CoA. 2-Oxoglutarate + CoA + NAD+ <=> Succinyl-CoA + CO2 + NADH + H+ (R08549, EC 1.2.1.105). Catalysed by 2-oxoglutarate dehydrogenase E1 component: Bathy07g04880, Bathy09g02280; dihydrolipoyl dehydrogenase: Bathy08g04450, Bathy13g00630; 2-oxoglutarate dehydrogenase E2 component (dihydrolipoamide succinyltransferase): Bathy14g01310.
  alpha-D-Glucose 6-phosphate <=> beta-D-Fructose 6-phosphate (R02740, EC 5.3.1.9). Catalysed by glucose-6-phosphate isomerase: Bathy13g00670.
  L-Serine => Ammonia + Pyruvate. L-Serine <=> Pyruvate + Ammonia (R00220, EC 4.3.1.17, 4.3.1.19). Catalysed by threonine dehydratase: Bathy03g00160, Bathy07g03260; L-serine/L-threonine ammonia-lyase: Bathy03g02060.
  Formaldehyde => Formate. S-(Hydroxymethyl)glutathione + NAD+ <=> S-Formylglutathione + NADH + H+ (R06983, EC 1.1.1.284). Catalysed by S-(hydroxymethyl)glutathione dehydrogenase / alcohol dehydrogenase: Bathy02g01760.

Modules complete in this genome:
  Serine biosynthesis, glycerate-3P => serine (M00020)
  Cysteine biosynthesis, serine => cysteine (M00021)
  Glycolysis, core module involving three-carbon compounds (M00002)
  Pentose phosphate pathway (Pentose phosphate cycle) (M00004)
  PRPP biosynthesis, ribose-5P => PRPP (M00005)
  Pentose phosphate pathway, oxidative phase, glucose-6P => ribulose-5P (M00006)
  Pentose phosphate pathway, non-oxidative phase, fructose-6P => ribose-5P (M00007)
  C4-dicarboxylic acid cycle, NADP - malic enzyme type (M00172)
  Glycine cleavage system (M00621)
  CAM (Crassulacean acid metabolism), dark (M00168)
  Pyruvate oxidation, pyruvate => acetyl-CoA (M00307)
  CAM (Crassulacean acid metabolism), light (M00169)
